One subsystem of AGORA2 Myroides odoratimimus CCUG 3837, a genome-scale metabolic model of Myroides odoratimimus CCUG 3837, version 2.01: 9 reactions and 1 gene.
Reactions are grouped by the subsystem they have in other AGORA2 strains.

- Glyceraldehyde 3-phosphate + proton + Pyruvate → Carbon dioxide + 1-deoxy-D-xylulose 5-phosphate in the cytoplasm. 1-deoxy-D-xylulose 5-phosphate synthase (EC 4.1.3.37), encoded by HMPREF9711_RS10890. MetaNetX MNXR55306.
- 1-deoxy-D-xylulose 5-phosphate + proton + Nicotinamide adenine dinucleotide phosphate - reduced → 2-C-methyl-D-erythritol 4-phosphate + Nicotinamide adenine dinucleotide phosphate in the cytoplasm. 1-deoxy-D-xylulose reductoisomerase (EC 1.1.1.267), no gene assigned.
- 2-C-methyl-D-erythritol 4-phosphate + CTP + proton → 4-(cytidine 5-diphospho)-2-C-methyl-D-erythritol + Diphosphate in the cytoplasm. 2-C-methyl-D-erythritol 4-phosphate cytidylyltransferase (EC 2.7.7.60), no gene assigned. MetaNetX MNXR69431.
- 4-(cytidine 5-diphospho)-2-C-methyl-D-erythritol + ATP → 2-phospho-4-(cytidine 5-diphospho)-2-C-methyl-D-erythritol + ADP + proton in the cytoplasm. 4-(cytidine 5-diphospho)-2-C-methyl-D-erythritol kinase (EC 2.7.1.148), no gene assigned. MetaNetX MNXR1102.
- 2-phospho-4-(cytidine 5-diphospho)-2-C-methyl-D-erythritol → 2-C-methyl-D-erythritol 2,4-cyclodiphosphate + CMP in the cytoplasm. 2-C-methyl-D-erythritol 2,4-cyclodiphosphate synthase (EC 4.6.1.12), no gene assigned. MetaNetX MNXR3474.
- 2-C-methyl-D-erythritol 2,4-cyclodiphosphate + Nicotinamide adenine dinucleotide - reduced → 1-hydroxy-2-methyl-2-(E)-butenyl 4-diphosphate + Water + Nicotinamide adenine dinucleotide in the cytoplasm. 2C-methyl-D-erythritol 2,4 cyclodiphosphate dehydratase (EC 1.17.7.1), no gene assigned. MetaNetX MNXR55700.
- 1-hydroxy-2-methyl-2-(E)-butenyl 4-diphosphate + proton + Nicotinamide adenine dinucleotide - reduced → Dimethylallyl diphosphate + Water + Nicotinamide adenine dinucleotide in the cytoplasm. 1-hydroxy-2-methyl-2-(E)-butenyl 4-diphosphate reductase (dmpp) (EC 1.17.1.2), no gene assigned. MetaNetX MNXR68731.
- Farnesyl diphosphate + 4 Isopentenyl diphosphate → all-trans-Heptaprenyl diphosphate + 4 Diphosphate in the cytoplasm. prenyl transferase (EC 2.5.1.30), no gene assigned.
- all-trans-Heptaprenyl diphosphate + Isopentenyl diphosphate → all-trans-Octaprenyl diphosphate + Diphosphate in the cytoplasm. all-trans-Heptaprenyltransferase (EC 2.5.1.90), no gene assigned. MetaNetX MNXR74518.

Subsystem: Terpenoid backbone biosynthesis